Alternate Carbon source in an organism or community that the file does not name
Subsystem of P2_G8 (Mvgnu/glyclact), a genome-scale metabolic model of an organism or community that the file does not name. It holds 3 reactions.
The model file names no subsystems; reactions are grouped by the subsystem or pathway that their identifiers have in BiGG, VMH, KEGG or MetaCyc, so a group may be only a fragment of its pathway.

reaction | equation | compartment | EC | gene rule | PMID
D Galactosamine transport via PEPPyr  periplasm | D Galactosamine C6H13NO5 [periplasm] + Phosphoenolpyruvate [cytosol] => D Galactosamine 6 phosphate C6H14NO8P [cytosol] + Pyruvate [cytosol] | several | - | - | -
N Acetyl D Galactosamine 6 phosphate isomerase | D Galactosamine 6 phosphate C6H14NO8P + H2O => Ammonium + D-Tagatose 6-phosphate | cytosol | 5.3.1.- | - | -
Raffinose hydrolase | H2O + Raffinose => D-Fructose + Melibiose | periplasm | 3.2.1.26 | - | -